Fluorobenzoate degradation in Pantoea ananatis LMG 5342
Subsystem of Path2Models BMID000000140822, a genome-scale metabolic model of Pantoea ananatis LMG 5342. It holds 2 reactions and 1 gene.
The model assigns no subsystems; reactions are grouped by the KEGG pathway of their KEGG reaction, so a group may be only a fragment of its pathway. Arrows are two-way because the pipeline did not curate directions.

1. 4-fluoromuconolactone lactonohydrolase (MNXR60665_i), EC 3.1.1.45
   H2O + 4-Fluoromuconolactone ⇌ 2 H(+) + maleylacetate + fluoride  (intracellular)
   Genes: PANA5342_4240
   KEGG R08121

2. 5-fluoromuconolactone lactonohydrolase (MNXR60664_i), EC 3.1.1.45
   H2O + 5-Fluoromuconolactone ⇌ 2 H(+) + maleylacetate + fluoride  (intracellular)
   Genes: PANA5342_4240
   KEGG R08120